GECKO model of TFA model of The Consensus Genome-Scale Metabolic Model of Yeast (SchubertP/DeleteriousGenes): Reactions with no subsystem (part 15 of 25)
Organism: Saccharomyces cerevisiae S288C
4794 reactions and 1145 genes.

reaction | equation | compartment | EC | gene rule | PMID
V_DRG_tx_akg_e2c: transformed Gibbs energy of reaction for tx_akg_e2c | ∆rG' for R_tx_akg_e2c + ∆rG' reverse coupling for R_tx_akg_e2c <=> ∆rG' forward coupling for R_tx_akg_e2c | cytoplasm | - | - | -
V_FU_tx_akg_e2c: forward use variable for tx_akg_e2c | 1000 flux forward coupling for R_tx_akg_e2c => 1000 ∆rG' forward coupling for R_tx_akg_e2c + simultaneous use for R_tx_akg_e2c | cytoplasm | - | - | -
V_RU_tx_amet_c2erm: reverse use variable for tx_amet_c2erm | 1000 flux reverse coupling for R_tx_amet_c2erm => 1000 ∆rG' reverse coupling for R_tx_amet_c2erm + simultaneous use for R_tx_amet_c2erm | cytoplasm | - | - | -
V_DRG_tx_amet_c2erm: transformed Gibbs energy of reaction for tx_amet_c2erm | ∆rG' for R_tx_amet_c2erm + ∆rG' reverse coupling for R_tx_amet_c2erm <=> ∆rG' forward coupling for R_tx_amet_c2erm | cytoplasm | - | - | -
V_FU_tx_amet_c2erm: forward use variable for tx_amet_c2erm | 1000 flux forward coupling for R_tx_amet_c2erm => 1000 ∆rG' forward coupling for R_tx_amet_c2erm + simultaneous use for R_tx_amet_c2erm | cytoplasm | - | - | -
V_RU_tx_amp_c2erm: reverse use variable for tx_amp_c2erm | 1000 flux reverse coupling for R_tx_amp_c2erm => 1000 ∆rG' reverse coupling for R_tx_amp_c2erm + simultaneous use for R_tx_amp_c2erm | cytoplasm | - | - | -
V_DRG_tx_amp_c2erm: transformed Gibbs energy of reaction for tx_amp_c2erm | ∆rG' for R_tx_amp_c2erm + ∆rG' reverse coupling for R_tx_amp_c2erm <=> ∆rG' forward coupling for R_tx_amp_c2erm | cytoplasm | - | - | -
V_FU_tx_amp_c2erm: forward use variable for tx_amp_c2erm | 1000 flux forward coupling for R_tx_amp_c2erm => 1000 ∆rG' forward coupling for R_tx_amp_c2erm + simultaneous use for R_tx_amp_c2erm | cytoplasm | - | - | -
V_RU_tx_amp_c2lp: reverse use variable for tx_amp_c2lp | 1000 flux reverse coupling for R_tx_amp_c2lp => 1000 ∆rG' reverse coupling for R_tx_amp_c2lp + simultaneous use for R_tx_amp_c2lp | cytoplasm | - | - | -
V_DRG_tx_amp_c2lp: transformed Gibbs energy of reaction for tx_amp_c2lp | ∆rG' for R_tx_amp_c2lp + ∆rG' reverse coupling for R_tx_amp_c2lp <=> ∆rG' forward coupling for R_tx_amp_c2lp | cytoplasm | - | - | -
V_FU_tx_amp_c2lp: forward use variable for tx_amp_c2lp | 1000 flux forward coupling for R_tx_amp_c2lp => 1000 ∆rG' forward coupling for R_tx_amp_c2lp + simultaneous use for R_tx_amp_c2lp | cytoplasm | - | - | -
V_RU_tx_arachcoa_c2erm: reverse use variable for tx_arachcoa_c2erm | 1000 flux reverse coupling for R_tx_arachcoa_c2erm => 1000 ∆rG' reverse coupling for R_tx_arachcoa_c2erm + simultaneous use for R_tx_arachcoa_c2erm | cytoplasm | - | - | -
V_DRG_tx_arachcoa_c2erm: transformed Gibbs energy of reaction for tx_arachcoa_c2erm | ∆rG' for R_tx_arachcoa_c2erm + ∆rG' reverse coupling for R_tx_arachcoa_c2erm <=> ∆rG' forward coupling for R_tx_arachcoa_c2erm | cytoplasm | - | - | -
V_FU_tx_arachcoa_c2erm: forward use variable for tx_arachcoa_c2erm | 1000 flux forward coupling for R_tx_arachcoa_c2erm => 1000 ∆rG' forward coupling for R_tx_arachcoa_c2erm + simultaneous use for R_tx_arachcoa_c2erm | cytoplasm | - | - | -
V_RU_tx_arachcoa_ce2c: reverse use variable for tx_arachcoa_ce2c | 1000 flux reverse coupling for R_tx_arachcoa_ce2c => 1000 ∆rG' reverse coupling for R_tx_arachcoa_ce2c + simultaneous use for R_tx_arachcoa_ce2c | cytoplasm | - | - | -
V_DRG_tx_arachcoa_ce2c: transformed Gibbs energy of reaction for tx_arachcoa_ce2c | ∆rG' for R_tx_arachcoa_ce2c + ∆rG' reverse coupling for R_tx_arachcoa_ce2c <=> ∆rG' forward coupling for R_tx_arachcoa_ce2c | cytoplasm | - | - | -
V_FU_tx_arachcoa_ce2c: forward use variable for tx_arachcoa_ce2c | 1000 flux forward coupling for R_tx_arachcoa_ce2c => 1000 ∆rG' forward coupling for R_tx_arachcoa_ce2c + simultaneous use for R_tx_arachcoa_ce2c | cytoplasm | - | - | -
V_RU_tx_arg__L_v2c: reverse use variable for tx_arg__L_v2c | 1000 flux reverse coupling for R_tx_arg__L_v2c => 1000 ∆rG' reverse coupling for R_tx_arg__L_v2c + simultaneous use for R_tx_arg__L_v2c | cytoplasm | - | - | -
V_DRG_tx_arg__L_v2c: transformed Gibbs energy of reaction for tx_arg__L_v2c | ∆rG' for R_tx_arg__L_v2c + ∆rG' reverse coupling for R_tx_arg__L_v2c <=> ∆rG' forward coupling for R_tx_arg__L_v2c | cytoplasm | - | - | -
V_FU_tx_arg__L_v2c: forward use variable for tx_arg__L_v2c | 1000 flux forward coupling for R_tx_arg__L_v2c => 1000 ∆rG' forward coupling for R_tx_arg__L_v2c + simultaneous use for R_tx_arg__L_v2c | cytoplasm | - | - | -
V_RU_tx_atp_c2ce: reverse use variable for tx_atp_c2ce | 1000 flux reverse coupling for R_tx_atp_c2ce => 1000 ∆rG' reverse coupling for R_tx_atp_c2ce + simultaneous use for R_tx_atp_c2ce | cytoplasm | - | - | -
V_DRG_tx_atp_c2ce: transformed Gibbs energy of reaction for tx_atp_c2ce | ∆rG' for R_tx_atp_c2ce + ∆rG' reverse coupling for R_tx_atp_c2ce <=> ∆rG' forward coupling for R_tx_atp_c2ce | cytoplasm | - | - | -
V_FU_tx_atp_c2ce: forward use variable for tx_atp_c2ce | 1000 flux forward coupling for R_tx_atp_c2ce => 1000 ∆rG' forward coupling for R_tx_atp_c2ce + simultaneous use for R_tx_atp_c2ce | cytoplasm | - | - | -
V_RU_tx_atp_c2er: reverse use variable for tx_atp_c2er | 1000 flux reverse coupling for R_tx_atp_c2er => 1000 ∆rG' reverse coupling for R_tx_atp_c2er + simultaneous use for R_tx_atp_c2er | cytoplasm | - | - | -
V_DRG_tx_atp_c2er: transformed Gibbs energy of reaction for tx_atp_c2er | ∆rG' for R_tx_atp_c2er + ∆rG' reverse coupling for R_tx_atp_c2er <=> ∆rG' forward coupling for R_tx_atp_c2er | cytoplasm | - | - | -
V_FU_tx_atp_c2er: forward use variable for tx_atp_c2er | 1000 flux forward coupling for R_tx_atp_c2er => 1000 ∆rG' forward coupling for R_tx_atp_c2er + simultaneous use for R_tx_atp_c2er | cytoplasm | - | - | -
V_RU_tx_atp_c2erm: reverse use variable for tx_atp_c2erm | 1000 flux reverse coupling for R_tx_atp_c2erm => 1000 ∆rG' reverse coupling for R_tx_atp_c2erm + simultaneous use for R_tx_atp_c2erm | cytoplasm | - | - | -
V_DRG_tx_atp_c2erm: transformed Gibbs energy of reaction for tx_atp_c2erm | ∆rG' for R_tx_atp_c2erm + ∆rG' reverse coupling for R_tx_atp_c2erm <=> ∆rG' forward coupling for R_tx_atp_c2erm | cytoplasm | - | - | -
V_FU_tx_atp_c2erm: forward use variable for tx_atp_c2erm | 1000 flux forward coupling for R_tx_atp_c2erm => 1000 ∆rG' forward coupling for R_tx_atp_c2erm + simultaneous use for R_tx_atp_c2erm | cytoplasm | - | - | -
V_RU_tx_atp_c2gm: reverse use variable for tx_atp_c2gm | 1000 flux reverse coupling for R_tx_atp_c2gm => 1000 ∆rG' reverse coupling for R_tx_atp_c2gm + simultaneous use for R_tx_atp_c2gm | cytoplasm | - | - | -
V_DRG_tx_atp_c2gm: transformed Gibbs energy of reaction for tx_atp_c2gm | ∆rG' for R_tx_atp_c2gm + ∆rG' reverse coupling for R_tx_atp_c2gm <=> ∆rG' forward coupling for R_tx_atp_c2gm | cytoplasm | - | - | -
V_FU_tx_atp_c2gm: forward use variable for tx_atp_c2gm | 1000 flux forward coupling for R_tx_atp_c2gm => 1000 ∆rG' forward coupling for R_tx_atp_c2gm + simultaneous use for R_tx_atp_c2gm | cytoplasm | - | - | -
V_RU_tx_atp_c2lp: reverse use variable for tx_atp_c2lp | 1000 flux reverse coupling for R_tx_atp_c2lp => 1000 ∆rG' reverse coupling for R_tx_atp_c2lp + simultaneous use for R_tx_atp_c2lp | cytoplasm | - | - | -
V_DRG_tx_atp_c2lp: transformed Gibbs energy of reaction for tx_atp_c2lp | ∆rG' for R_tx_atp_c2lp + ∆rG' reverse coupling for R_tx_atp_c2lp <=> ∆rG' forward coupling for R_tx_atp_c2lp | cytoplasm | - | - | -
V_FU_tx_atp_c2lp: forward use variable for tx_atp_c2lp | 1000 flux forward coupling for R_tx_atp_c2lp => 1000 ∆rG' forward coupling for R_tx_atp_c2lp + simultaneous use for R_tx_atp_c2lp | cytoplasm | - | - | -
V_RU_tx_atp_c2vm: reverse use variable for tx_atp_c2vm | 1000 flux reverse coupling for R_tx_atp_c2vm => 1000 ∆rG' reverse coupling for R_tx_atp_c2vm + simultaneous use for R_tx_atp_c2vm | cytoplasm | - | - | -
V_DRG_tx_atp_c2vm: transformed Gibbs energy of reaction for tx_atp_c2vm | ∆rG' for R_tx_atp_c2vm + ∆rG' reverse coupling for R_tx_atp_c2vm <=> ∆rG' forward coupling for R_tx_atp_c2vm | cytoplasm | - | - | -
V_FU_tx_atp_c2vm: forward use variable for tx_atp_c2vm | 1000 flux forward coupling for R_tx_atp_c2vm => 1000 ∆rG' forward coupling for R_tx_atp_c2vm + simultaneous use for R_tx_atp_c2vm | cytoplasm | - | - | -
V_RU_tx_btcoa_p2m: reverse use variable for tx_btcoa_p2m | 1000 flux reverse coupling for R_tx_btcoa_p2m => 1000 ∆rG' reverse coupling for R_tx_btcoa_p2m + simultaneous use for R_tx_btcoa_p2m | cytoplasm | - | - | -
V_DRG_tx_btcoa_p2m: transformed Gibbs energy of reaction for tx_btcoa_p2m | ∆rG' for R_tx_btcoa_p2m + ∆rG' reverse coupling for R_tx_btcoa_p2m <=> ∆rG' forward coupling for R_tx_btcoa_p2m | cytoplasm | - | - | -
V_FU_tx_btcoa_p2m: forward use variable for tx_btcoa_p2m | 1000 flux forward coupling for R_tx_btcoa_p2m => 1000 ∆rG' forward coupling for R_tx_btcoa_p2m + simultaneous use for R_tx_btcoa_p2m | cytoplasm | - | - | -
V_RU_tx_but_c2p: reverse use variable for tx_but_c2p | 1000 flux reverse coupling for R_tx_but_c2p => 1000 ∆rG' reverse coupling for R_tx_but_c2p + simultaneous use for R_tx_but_c2p | cytoplasm | - | - | -
V_DRG_tx_but_c2p: transformed Gibbs energy of reaction for tx_but_c2p | ∆rG' for R_tx_but_c2p + ∆rG' reverse coupling for R_tx_but_c2p <=> ∆rG' forward coupling for R_tx_but_c2p | cytoplasm | - | - | -
V_FU_tx_but_c2p: forward use variable for tx_but_c2p | 1000 flux forward coupling for R_tx_but_c2p => 1000 ∆rG' forward coupling for R_tx_but_c2p + simultaneous use for R_tx_but_c2p | cytoplasm | - | - | -
V_RU_tx_cbp_e2c: reverse use variable for tx_cbp_e2c | 1000 flux reverse coupling for R_tx_cbp_e2c => 1000 ∆rG' reverse coupling for R_tx_cbp_e2c + simultaneous use for R_tx_cbp_e2c | cytoplasm | - | - | -
V_DRG_tx_cbp_e2c: transformed Gibbs energy of reaction for tx_cbp_e2c | ∆rG' for R_tx_cbp_e2c + ∆rG' reverse coupling for R_tx_cbp_e2c <=> ∆rG' forward coupling for R_tx_cbp_e2c | cytoplasm | - | - | -
V_FU_tx_cbp_e2c: forward use variable for tx_cbp_e2c | 1000 flux forward coupling for R_tx_cbp_e2c => 1000 ∆rG' forward coupling for R_tx_cbp_e2c + simultaneous use for R_tx_cbp_e2c | cytoplasm | - | - | -
V_RU_tx_cdp_c2erm: reverse use variable for tx_cdp_c2erm | 1000 flux reverse coupling for R_tx_cdp_c2erm => 1000 ∆rG' reverse coupling for R_tx_cdp_c2erm + simultaneous use for R_tx_cdp_c2erm | cytoplasm | - | - | -
V_DRG_tx_cdp_c2erm: transformed Gibbs energy of reaction for tx_cdp_c2erm | ∆rG' for R_tx_cdp_c2erm + ∆rG' reverse coupling for R_tx_cdp_c2erm <=> ∆rG' forward coupling for R_tx_cdp_c2erm | cytoplasm | - | - | -
V_FU_tx_cdp_c2erm: forward use variable for tx_cdp_c2erm | 1000 flux forward coupling for R_tx_cdp_c2erm => 1000 ∆rG' forward coupling for R_tx_cdp_c2erm + simultaneous use for R_tx_cdp_c2erm | cytoplasm | - | - | -
V_RU_tx_cdpchol_c2erm: reverse use variable for tx_cdpchol_c2erm | 1000 flux reverse coupling for R_tx_cdpchol_c2erm => 1000 ∆rG' reverse coupling for R_tx_cdpchol_c2erm + simultaneous use for R_tx_cdpchol_c2erm | cytoplasm | - | - | -
V_DRG_tx_cdpchol_c2erm: transformed Gibbs energy of reaction for tx_cdpchol_c2erm | ∆rG' for R_tx_cdpchol_c2erm + ∆rG' reverse coupling for R_tx_cdpchol_c2erm <=> ∆rG' forward coupling for R_tx_cdpchol_c2erm | cytoplasm | - | - | -
V_FU_tx_cdpchol_c2erm: forward use variable for tx_cdpchol_c2erm | 1000 flux forward coupling for R_tx_cdpchol_c2erm => 1000 ∆rG' forward coupling for R_tx_cdpchol_c2erm + simultaneous use for R_tx_cdpchol_c2erm | cytoplasm | - | - | -
V_RU_tx_cdpea_c2erm: reverse use variable for tx_cdpea_c2erm | 1000 flux reverse coupling for R_tx_cdpea_c2erm => 1000 ∆rG' reverse coupling for R_tx_cdpea_c2erm + simultaneous use for R_tx_cdpea_c2erm | cytoplasm | - | - | -
V_DRG_tx_cdpea_c2erm: transformed Gibbs energy of reaction for tx_cdpea_c2erm | ∆rG' for R_tx_cdpea_c2erm + ∆rG' reverse coupling for R_tx_cdpea_c2erm <=> ∆rG' forward coupling for R_tx_cdpea_c2erm | cytoplasm | - | - | -
V_FU_tx_cdpea_c2erm: forward use variable for tx_cdpea_c2erm | 1000 flux forward coupling for R_tx_cdpea_c2erm => 1000 ∆rG' forward coupling for R_tx_cdpea_c2erm + simultaneous use for R_tx_cdpea_c2erm | cytoplasm | - | - | -
V_RU_tx_chol_ce2c: reverse use variable for tx_chol_ce2c | 1000 flux reverse coupling for R_tx_chol_ce2c => 1000 ∆rG' reverse coupling for R_tx_chol_ce2c + simultaneous use for R_tx_chol_ce2c | cytoplasm | - | - | -
V_DRG_tx_chol_ce2c: transformed Gibbs energy of reaction for tx_chol_ce2c | ∆rG' for R_tx_chol_ce2c + ∆rG' reverse coupling for R_tx_chol_ce2c <=> ∆rG' forward coupling for R_tx_chol_ce2c | cytoplasm | - | - | -
V_FU_tx_chol_ce2c: forward use variable for tx_chol_ce2c | 1000 flux forward coupling for R_tx_chol_ce2c => 1000 ∆rG' forward coupling for R_tx_chol_ce2c + simultaneous use for R_tx_chol_ce2c | cytoplasm | - | - | -
V_RU_tx_cit_e2c: reverse use variable for tx_cit_e2c | 1000 flux reverse coupling for R_tx_cit_e2c => 1000 ∆rG' reverse coupling for R_tx_cit_e2c + simultaneous use for R_tx_cit_e2c | cytoplasm | - | - | -
V_DRG_tx_cit_e2c: transformed Gibbs energy of reaction for tx_cit_e2c | ∆rG' for R_tx_cit_e2c + ∆rG' reverse coupling for R_tx_cit_e2c <=> ∆rG' forward coupling for R_tx_cit_e2c | cytoplasm | - | - | -
V_FU_tx_cit_e2c: forward use variable for tx_cit_e2c | 1000 flux forward coupling for R_tx_cit_e2c => 1000 ∆rG' forward coupling for R_tx_cit_e2c + simultaneous use for R_tx_cit_e2c | cytoplasm | - | - | -
V_RU_tx_cmp_c2erm: reverse use variable for tx_cmp_c2erm | 1000 flux reverse coupling for R_tx_cmp_c2erm => 1000 ∆rG' reverse coupling for R_tx_cmp_c2erm + simultaneous use for R_tx_cmp_c2erm | cytoplasm | - | - | -
V_DRG_tx_cmp_c2erm: transformed Gibbs energy of reaction for tx_cmp_c2erm | ∆rG' for R_tx_cmp_c2erm + ∆rG' reverse coupling for R_tx_cmp_c2erm <=> ∆rG' forward coupling for R_tx_cmp_c2erm | cytoplasm | - | - | -
V_FU_tx_cmp_c2erm: forward use variable for tx_cmp_c2erm | 1000 flux forward coupling for R_tx_cmp_c2erm => 1000 ∆rG' forward coupling for R_tx_cmp_c2erm + simultaneous use for R_tx_cmp_c2erm | cytoplasm | - | - | -
V_RU_tx_cmp_m2mm: reverse use variable for tx_cmp_m2mm | 1000 flux reverse coupling for R_tx_cmp_m2mm => 1000 ∆rG' reverse coupling for R_tx_cmp_m2mm + simultaneous use for R_tx_cmp_m2mm | cytoplasm | - | - | -
V_DRG_tx_cmp_m2mm: transformed Gibbs energy of reaction for tx_cmp_m2mm | ∆rG' for R_tx_cmp_m2mm + ∆rG' reverse coupling for R_tx_cmp_m2mm <=> ∆rG' forward coupling for R_tx_cmp_m2mm | cytoplasm | - | - | -
V_FU_tx_cmp_m2mm: forward use variable for tx_cmp_m2mm | 1000 flux forward coupling for R_tx_cmp_m2mm => 1000 ∆rG' forward coupling for R_tx_cmp_m2mm + simultaneous use for R_tx_cmp_m2mm | cytoplasm | - | - | -
V_RU_tx_co2_c2erm: reverse use variable for tx_co2_c2erm | 1000 flux reverse coupling for R_tx_co2_c2erm => 1000 ∆rG' reverse coupling for R_tx_co2_c2erm + simultaneous use for R_tx_co2_c2erm | cytoplasm | - | - | -
V_DRG_tx_co2_c2erm: transformed Gibbs energy of reaction for tx_co2_c2erm | ∆rG' for R_tx_co2_c2erm + ∆rG' reverse coupling for R_tx_co2_c2erm <=> ∆rG' forward coupling for R_tx_co2_c2erm | cytoplasm | - | - | -
V_FU_tx_co2_c2erm: forward use variable for tx_co2_c2erm | 1000 flux forward coupling for R_tx_co2_c2erm => 1000 ∆rG' forward coupling for R_tx_co2_c2erm + simultaneous use for R_tx_co2_c2erm | cytoplasm | - | - | -
V_RU_tx_co2_c2gm: reverse use variable for tx_co2_c2gm | 1000 flux reverse coupling for R_tx_co2_c2gm => 1000 ∆rG' reverse coupling for R_tx_co2_c2gm + simultaneous use for R_tx_co2_c2gm | cytoplasm | - | - | -
V_DRG_tx_co2_c2gm: transformed Gibbs energy of reaction for tx_co2_c2gm | ∆rG' for R_tx_co2_c2gm + ∆rG' reverse coupling for R_tx_co2_c2gm <=> ∆rG' forward coupling for R_tx_co2_c2gm | cytoplasm | - | - | -
V_FU_tx_co2_c2gm: forward use variable for tx_co2_c2gm | 1000 flux forward coupling for R_tx_co2_c2gm => 1000 ∆rG' forward coupling for R_tx_co2_c2gm + simultaneous use for R_tx_co2_c2gm | cytoplasm | - | - | -
V_RU_tx_co2_c2mm: reverse use variable for tx_co2_c2mm | 1000 flux reverse coupling for R_tx_co2_c2mm => 1000 ∆rG' reverse coupling for R_tx_co2_c2mm + simultaneous use for R_tx_co2_c2mm | cytoplasm | - | - | -
V_DRG_tx_co2_c2mm: transformed Gibbs energy of reaction for tx_co2_c2mm | ∆rG' for R_tx_co2_c2mm + ∆rG' reverse coupling for R_tx_co2_c2mm <=> ∆rG' forward coupling for R_tx_co2_c2mm | cytoplasm | - | - | -
V_FU_tx_co2_c2mm: forward use variable for tx_co2_c2mm | 1000 flux forward coupling for R_tx_co2_c2mm => 1000 ∆rG' forward coupling for R_tx_co2_c2mm + simultaneous use for R_tx_co2_c2mm | cytoplasm | - | - | -
V_RU_tx_co2_c2vm: reverse use variable for tx_co2_c2vm | 1000 flux reverse coupling for R_tx_co2_c2vm => 1000 ∆rG' reverse coupling for R_tx_co2_c2vm + simultaneous use for R_tx_co2_c2vm | cytoplasm | - | - | -
V_DRG_tx_co2_c2vm: transformed Gibbs energy of reaction for tx_co2_c2vm | ∆rG' for R_tx_co2_c2vm + ∆rG' reverse coupling for R_tx_co2_c2vm <=> ∆rG' forward coupling for R_tx_co2_c2vm | cytoplasm | - | - | -
V_FU_tx_co2_c2vm: forward use variable for tx_co2_c2vm | 1000 flux forward coupling for R_tx_co2_c2vm => 1000 ∆rG' forward coupling for R_tx_co2_c2vm + simultaneous use for R_tx_co2_c2vm | cytoplasm | - | - | -
V_RU_tx_coa_c2erm: reverse use variable for tx_coa_c2erm | 1000 flux reverse coupling for R_tx_coa_c2erm => 1000 ∆rG' reverse coupling for R_tx_coa_c2erm + simultaneous use for R_tx_coa_c2erm | cytoplasm | - | - | -
V_DRG_tx_coa_c2erm: transformed Gibbs energy of reaction for tx_coa_c2erm | ∆rG' for R_tx_coa_c2erm + ∆rG' reverse coupling for R_tx_coa_c2erm <=> ∆rG' forward coupling for R_tx_coa_c2erm | cytoplasm | - | - | -
V_FU_tx_coa_c2erm: forward use variable for tx_coa_c2erm | 1000 flux forward coupling for R_tx_coa_c2erm => 1000 ∆rG' forward coupling for R_tx_coa_c2erm + simultaneous use for R_tx_coa_c2erm | cytoplasm | - | - | -
V_RU_tx_coa_mm2c: reverse use variable for tx_coa_mm2c | 1000 flux reverse coupling for R_tx_coa_mm2c => 1000 ∆rG' reverse coupling for R_tx_coa_mm2c + simultaneous use for R_tx_coa_mm2c | cytoplasm | - | - | -
V_DRG_tx_coa_mm2c: transformed Gibbs energy of reaction for tx_coa_mm2c | ∆rG' for R_tx_coa_mm2c + ∆rG' reverse coupling for R_tx_coa_mm2c <=> ∆rG' forward coupling for R_tx_coa_mm2c | cytoplasm | - | - | -
V_FU_tx_coa_mm2c: forward use variable for tx_coa_mm2c | 1000 flux forward coupling for R_tx_coa_mm2c => 1000 ∆rG' forward coupling for R_tx_coa_mm2c + simultaneous use for R_tx_coa_mm2c | cytoplasm | - | - | -
V_RU_tx_ctp_c2erm: reverse use variable for tx_ctp_c2erm | 1000 flux reverse coupling for R_tx_ctp_c2erm => 1000 ∆rG' reverse coupling for R_tx_ctp_c2erm + simultaneous use for R_tx_ctp_c2erm | cytoplasm | - | - | -
V_DRG_tx_ctp_c2erm: transformed Gibbs energy of reaction for tx_ctp_c2erm | ∆rG' for R_tx_ctp_c2erm + ∆rG' reverse coupling for R_tx_ctp_c2erm <=> ∆rG' forward coupling for R_tx_ctp_c2erm | cytoplasm | - | - | -
V_FU_tx_ctp_c2erm: forward use variable for tx_ctp_c2erm | 1000 flux forward coupling for R_tx_ctp_c2erm => 1000 ∆rG' forward coupling for R_tx_ctp_c2erm + simultaneous use for R_tx_ctp_c2erm | cytoplasm | - | - | -
V_RU_tx_ctp_m2mm: reverse use variable for tx_ctp_m2mm | 1000 flux reverse coupling for R_tx_ctp_m2mm => 1000 ∆rG' reverse coupling for R_tx_ctp_m2mm + simultaneous use for R_tx_ctp_m2mm | cytoplasm | - | - | -
V_DRG_tx_ctp_m2mm: transformed Gibbs energy of reaction for tx_ctp_m2mm | ∆rG' for R_tx_ctp_m2mm + ∆rG' reverse coupling for R_tx_ctp_m2mm <=> ∆rG' forward coupling for R_tx_ctp_m2mm | cytoplasm | - | - | -
V_FU_tx_ctp_m2mm: forward use variable for tx_ctp_m2mm | 1000 flux forward coupling for R_tx_ctp_m2mm => 1000 ∆rG' forward coupling for R_tx_ctp_m2mm + simultaneous use for R_tx_ctp_m2mm | cytoplasm | - | - | -
V_RU_tx_dann_e2c: reverse use variable for tx_dann_e2c | 1000 flux reverse coupling for R_tx_dann_e2c => 1000 ∆rG' reverse coupling for R_tx_dann_e2c + simultaneous use for R_tx_dann_e2c | cytoplasm | - | - | -
V_DRG_tx_dann_e2c: transformed Gibbs energy of reaction for tx_dann_e2c | ∆rG' for R_tx_dann_e2c + ∆rG' reverse coupling for R_tx_dann_e2c <=> ∆rG' forward coupling for R_tx_dann_e2c | cytoplasm | - | - | -
V_FU_tx_dann_e2c: forward use variable for tx_dann_e2c | 1000 flux forward coupling for R_tx_dann_e2c => 1000 ∆rG' forward coupling for R_tx_dann_e2c + simultaneous use for R_tx_dann_e2c | cytoplasm | - | - | -
V_RU_tx_dccoa_p2m: reverse use variable for tx_dccoa_p2m | 1000 flux reverse coupling for R_tx_dccoa_p2m => 1000 ∆rG' reverse coupling for R_tx_dccoa_p2m + simultaneous use for R_tx_dccoa_p2m | cytoplasm | - | - | -
V_DRG_tx_dccoa_p2m: transformed Gibbs energy of reaction for tx_dccoa_p2m | ∆rG' for R_tx_dccoa_p2m + ∆rG' reverse coupling for R_tx_dccoa_p2m <=> ∆rG' forward coupling for R_tx_dccoa_p2m | cytoplasm | - | - | -
V_FU_tx_dccoa_p2m: forward use variable for tx_dccoa_p2m | 1000 flux forward coupling for R_tx_dccoa_p2m => 1000 ∆rG' forward coupling for R_tx_dccoa_p2m + simultaneous use for R_tx_dccoa_p2m | cytoplasm | - | - | -
V_RU_tx_ddcacoa_c2erm: reverse use variable for tx_ddcacoa_c2erm | 1000 flux reverse coupling for R_tx_ddcacoa_c2erm => 1000 ∆rG' reverse coupling for R_tx_ddcacoa_c2erm + simultaneous use for R_tx_ddcacoa_c2erm | cytoplasm | - | - | -
V_DRG_tx_ddcacoa_c2erm: transformed Gibbs energy of reaction for tx_ddcacoa_c2erm | ∆rG' for R_tx_ddcacoa_c2erm + ∆rG' reverse coupling for R_tx_ddcacoa_c2erm <=> ∆rG' forward coupling for R_tx_ddcacoa_c2erm | cytoplasm | - | - | -
V_FU_tx_ddcacoa_c2erm: forward use variable for tx_ddcacoa_c2erm | 1000 flux forward coupling for R_tx_ddcacoa_c2erm => 1000 ∆rG' forward coupling for R_tx_ddcacoa_c2erm + simultaneous use for R_tx_ddcacoa_c2erm | cytoplasm | - | - | -
V_RU_tx_ddcacoa_c2lp: reverse use variable for tx_ddcacoa_c2lp | 1000 flux reverse coupling for R_tx_ddcacoa_c2lp => 1000 ∆rG' reverse coupling for R_tx_ddcacoa_c2lp + simultaneous use for R_tx_ddcacoa_c2lp | cytoplasm | - | - | -
V_DRG_tx_ddcacoa_c2lp: transformed Gibbs energy of reaction for tx_ddcacoa_c2lp | ∆rG' for R_tx_ddcacoa_c2lp + ∆rG' reverse coupling for R_tx_ddcacoa_c2lp <=> ∆rG' forward coupling for R_tx_ddcacoa_c2lp | cytoplasm | - | - | -
V_FU_tx_ddcacoa_c2lp: forward use variable for tx_ddcacoa_c2lp | 1000 flux forward coupling for R_tx_ddcacoa_c2lp => 1000 ∆rG' forward coupling for R_tx_ddcacoa_c2lp + simultaneous use for R_tx_ddcacoa_c2lp | cytoplasm | - | - | -
V_RU_tx_dhap_c2erm: reverse use variable for tx_dhap_c2erm | 1000 flux reverse coupling for R_tx_dhap_c2erm => 1000 ∆rG' reverse coupling for R_tx_dhap_c2erm + simultaneous use for R_tx_dhap_c2erm | cytoplasm | - | - | -
V_DRG_tx_dhap_c2erm: transformed Gibbs energy of reaction for tx_dhap_c2erm | ∆rG' for R_tx_dhap_c2erm + ∆rG' reverse coupling for R_tx_dhap_c2erm <=> ∆rG' forward coupling for R_tx_dhap_c2erm | cytoplasm | - | - | -
V_FU_tx_dhap_c2erm: forward use variable for tx_dhap_c2erm | 1000 flux forward coupling for R_tx_dhap_c2erm => 1000 ∆rG' forward coupling for R_tx_dhap_c2erm + simultaneous use for R_tx_dhap_c2erm | cytoplasm | - | - | -
V_RU_tx_dhap_c2lp: reverse use variable for tx_dhap_c2lp | 1000 flux reverse coupling for R_tx_dhap_c2lp => 1000 ∆rG' reverse coupling for R_tx_dhap_c2lp + simultaneous use for R_tx_dhap_c2lp | cytoplasm | - | - | -
V_DRG_tx_dhap_c2lp: transformed Gibbs energy of reaction for tx_dhap_c2lp | ∆rG' for R_tx_dhap_c2lp + ∆rG' reverse coupling for R_tx_dhap_c2lp <=> ∆rG' forward coupling for R_tx_dhap_c2lp | cytoplasm | - | - | -
V_FU_tx_dhap_c2lp: forward use variable for tx_dhap_c2lp | 1000 flux forward coupling for R_tx_dhap_c2lp => 1000 ∆rG' forward coupling for R_tx_dhap_c2lp + simultaneous use for R_tx_dhap_c2lp | cytoplasm | - | - | -
V_RU_tx_epist_c2erm: reverse use variable for tx_epist_c2erm | 1000 flux reverse coupling for R_tx_epist_c2erm => 1000 ∆rG' reverse coupling for R_tx_epist_c2erm + simultaneous use for R_tx_epist_c2erm | cytoplasm | - | - | -
V_DRG_tx_epist_c2erm: transformed Gibbs energy of reaction for tx_epist_c2erm | ∆rG' for R_tx_epist_c2erm + ∆rG' reverse coupling for R_tx_epist_c2erm <=> ∆rG' forward coupling for R_tx_epist_c2erm | cytoplasm | - | - | -
V_FU_tx_epist_c2erm: forward use variable for tx_epist_c2erm | 1000 flux forward coupling for R_tx_epist_c2erm => 1000 ∆rG' forward coupling for R_tx_epist_c2erm + simultaneous use for R_tx_epist_c2erm | cytoplasm | - | - | -
V_RU_tx_epist_erm2lp: reverse use variable for tx_epist_erm2lp | 1000 flux reverse coupling for R_tx_epist_erm2lp => 1000 ∆rG' reverse coupling for R_tx_epist_erm2lp + simultaneous use for R_tx_epist_erm2lp | cytoplasm | - | - | -
V_DRG_tx_epist_erm2lp: transformed Gibbs energy of reaction for tx_epist_erm2lp | ∆rG' for R_tx_epist_erm2lp + ∆rG' reverse coupling for R_tx_epist_erm2lp <=> ∆rG' forward coupling for R_tx_epist_erm2lp | cytoplasm | - | - | -
V_FU_tx_epist_erm2lp: forward use variable for tx_epist_erm2lp | 1000 flux forward coupling for R_tx_epist_erm2lp => 1000 ∆rG' forward coupling for R_tx_epist_erm2lp + simultaneous use for R_tx_epist_erm2lp | cytoplasm | - | - | -
V_RU_tx_ergst_c2erm: reverse use variable for tx_ergst_c2erm | 1000 flux reverse coupling for R_tx_ergst_c2erm => 1000 ∆rG' reverse coupling for R_tx_ergst_c2erm + simultaneous use for R_tx_ergst_c2erm | cytoplasm | - | - | -
V_DRG_tx_ergst_c2erm: transformed Gibbs energy of reaction for tx_ergst_c2erm | ∆rG' for R_tx_ergst_c2erm + ∆rG' reverse coupling for R_tx_ergst_c2erm <=> ∆rG' forward coupling for R_tx_ergst_c2erm | cytoplasm | - | - | -
V_FU_tx_ergst_c2erm: forward use variable for tx_ergst_c2erm | 1000 flux forward coupling for R_tx_ergst_c2erm => 1000 ∆rG' forward coupling for R_tx_ergst_c2erm + simultaneous use for R_tx_ergst_c2erm | cytoplasm | - | - | -
V_RU_tx_ergst_c2lp: reverse use variable for tx_ergst_c2lp | 1000 flux reverse coupling for R_tx_ergst_c2lp => 1000 ∆rG' reverse coupling for R_tx_ergst_c2lp + simultaneous use for R_tx_ergst_c2lp | cytoplasm | - | - | -
V_DRG_tx_ergst_c2lp: transformed Gibbs energy of reaction for tx_ergst_c2lp | ∆rG' for R_tx_ergst_c2lp + ∆rG' reverse coupling for R_tx_ergst_c2lp <=> ∆rG' forward coupling for R_tx_ergst_c2lp | cytoplasm | - | - | -
V_FU_tx_ergst_c2lp: forward use variable for tx_ergst_c2lp | 1000 flux forward coupling for R_tx_ergst_c2lp => 1000 ∆rG' forward coupling for R_tx_ergst_c2lp + simultaneous use for R_tx_ergst_c2lp | cytoplasm | - | - | -
V_RU_tx_ergst_ce2c: reverse use variable for tx_ergst_ce2c | 1000 flux reverse coupling for R_tx_ergst_ce2c => 1000 ∆rG' reverse coupling for R_tx_ergst_ce2c + simultaneous use for R_tx_ergst_ce2c | cytoplasm | - | - | -
V_DRG_tx_ergst_ce2c: transformed Gibbs energy of reaction for tx_ergst_ce2c | ∆rG' for R_tx_ergst_ce2c + ∆rG' reverse coupling for R_tx_ergst_ce2c <=> ∆rG' forward coupling for R_tx_ergst_ce2c | cytoplasm | - | - | -
V_FU_tx_ergst_ce2c: forward use variable for tx_ergst_ce2c | 1000 flux forward coupling for R_tx_ergst_ce2c => 1000 ∆rG' forward coupling for R_tx_ergst_ce2c + simultaneous use for R_tx_ergst_ce2c | cytoplasm | - | - | -
V_RU_tx_ergst_er2erm: reverse use variable for tx_ergst_er2erm | 1000 flux reverse coupling for R_tx_ergst_er2erm => 1000 ∆rG' reverse coupling for R_tx_ergst_er2erm + simultaneous use for R_tx_ergst_er2erm | cytoplasm | - | - | -
V_DRG_tx_ergst_er2erm: transformed Gibbs energy of reaction for tx_ergst_er2erm | ∆rG' for R_tx_ergst_er2erm + ∆rG' reverse coupling for R_tx_ergst_er2erm <=> ∆rG' forward coupling for R_tx_ergst_er2erm | cytoplasm | - | - | -
V_FU_tx_ergst_er2erm: forward use variable for tx_ergst_er2erm | 1000 flux forward coupling for R_tx_ergst_er2erm => 1000 ∆rG' forward coupling for R_tx_ergst_er2erm + simultaneous use for R_tx_ergst_er2erm | cytoplasm | - | - | -
V_RU_tx_ergtetrol_e2c: reverse use variable for tx_ergtetrol_e2c | 1000 flux reverse coupling for R_tx_ergtetrol_e2c => 1000 ∆rG' reverse coupling for R_tx_ergtetrol_e2c + simultaneous use for R_tx_ergtetrol_e2c | cytoplasm | - | - | -
V_DRG_tx_ergtetrol_e2c: transformed Gibbs energy of reaction for tx_ergtetrol_e2c | ∆rG' for R_tx_ergtetrol_e2c + ∆rG' reverse coupling for R_tx_ergtetrol_e2c <=> ∆rG' forward coupling for R_tx_ergtetrol_e2c | cytoplasm | - | - | -
V_FU_tx_ergtetrol_e2c: forward use variable for tx_ergtetrol_e2c | 1000 flux forward coupling for R_tx_ergtetrol_e2c => 1000 ∆rG' forward coupling for R_tx_ergtetrol_e2c + simultaneous use for R_tx_ergtetrol_e2c | cytoplasm | - | - | -
V_RU_tx_eth_c2e: reverse use variable for tx_eth_c2e | 1000 flux reverse coupling for R_tx_eth_c2e => 1000 ∆rG' reverse coupling for R_tx_eth_c2e + simultaneous use for R_tx_eth_c2e | cytoplasm | - | - | -
V_DRG_tx_eth_c2e: transformed Gibbs energy of reaction for tx_eth_c2e | ∆rG' for R_tx_eth_c2e + ∆rG' reverse coupling for R_tx_eth_c2e <=> ∆rG' forward coupling for R_tx_eth_c2e | cytoplasm | - | - | -
V_FU_tx_eth_c2e: forward use variable for tx_eth_c2e | 1000 flux forward coupling for R_tx_eth_c2e => 1000 ∆rG' forward coupling for R_tx_eth_c2e + simultaneous use for R_tx_eth_c2e | cytoplasm | - | - | -
V_RU_tx_eth_m2c: reverse use variable for tx_eth_m2c | 1000 flux reverse coupling for R_tx_eth_m2c => 1000 ∆rG' reverse coupling for R_tx_eth_m2c + simultaneous use for R_tx_eth_m2c | cytoplasm | - | - | -
V_DRG_tx_eth_m2c: transformed Gibbs energy of reaction for tx_eth_m2c | ∆rG' for R_tx_eth_m2c + ∆rG' reverse coupling for R_tx_eth_m2c <=> ∆rG' forward coupling for R_tx_eth_m2c | cytoplasm | - | - | -
V_FU_tx_eth_m2c: forward use variable for tx_eth_m2c | 1000 flux forward coupling for R_tx_eth_m2c => 1000 ∆rG' forward coupling for R_tx_eth_m2c + simultaneous use for R_tx_eth_m2c | cytoplasm | - | - | -
V_FU_tx_ethac_c2e: forward use variable for tx_ethac_c2e | 1000 flux forward coupling for R_tx_ethac_c2e => 1000 ∆rG' forward coupling for R_tx_ethac_c2e | cytoplasm | - | - | -
V_DRG_tx_ethac_c2e: transformed Gibbs energy of reaction for tx_ethac_c2e | ∆rG' for R_tx_ethac_c2e <=> ∆rG' forward coupling for R_tx_ethac_c2e | cytoplasm | - | - | -
V_FU_tx_ethac_m2c: forward use variable for tx_ethac_m2c | 1000 flux forward coupling for R_tx_ethac_m2c => 1000 ∆rG' forward coupling for R_tx_ethac_m2c | cytoplasm | - | - | -
V_DRG_tx_ethac_m2c: transformed Gibbs energy of reaction for tx_ethac_m2c | ∆rG' for R_tx_ethac_m2c <=> ∆rG' forward coupling for R_tx_ethac_m2c | cytoplasm | - | - | -
V_RU_tx_fecost_c2erm: reverse use variable for tx_fecost_c2erm | 1000 flux reverse coupling for R_tx_fecost_c2erm => 1000 ∆rG' reverse coupling for R_tx_fecost_c2erm + simultaneous use for R_tx_fecost_c2erm | cytoplasm | - | - | -
V_DRG_tx_fecost_c2erm: transformed Gibbs energy of reaction for tx_fecost_c2erm | ∆rG' for R_tx_fecost_c2erm + ∆rG' reverse coupling for R_tx_fecost_c2erm <=> ∆rG' forward coupling for R_tx_fecost_c2erm | cytoplasm | - | - | -
V_FU_tx_fecost_c2erm: forward use variable for tx_fecost_c2erm | 1000 flux forward coupling for R_tx_fecost_c2erm => 1000 ∆rG' forward coupling for R_tx_fecost_c2erm + simultaneous use for R_tx_fecost_c2erm | cytoplasm | - | - | -
V_RU_tx_fecost_ce2c: reverse use variable for tx_fecost_ce2c | 1000 flux reverse coupling for R_tx_fecost_ce2c => 1000 ∆rG' reverse coupling for R_tx_fecost_ce2c + simultaneous use for R_tx_fecost_ce2c | cytoplasm | - | - | -
V_DRG_tx_fecost_ce2c: transformed Gibbs energy of reaction for tx_fecost_ce2c | ∆rG' for R_tx_fecost_ce2c + ∆rG' reverse coupling for R_tx_fecost_ce2c <=> ∆rG' forward coupling for R_tx_fecost_ce2c | cytoplasm | - | - | -
V_FU_tx_fecost_ce2c: forward use variable for tx_fecost_ce2c | 1000 flux forward coupling for R_tx_fecost_ce2c => 1000 ∆rG' forward coupling for R_tx_fecost_ce2c + simultaneous use for R_tx_fecost_ce2c | cytoplasm | - | - | -
V_RU_tx_fecost_erm2lp: reverse use variable for tx_fecost_erm2lp | 1000 flux reverse coupling for R_tx_fecost_erm2lp => 1000 ∆rG' reverse coupling for R_tx_fecost_erm2lp + simultaneous use for R_tx_fecost_erm2lp | cytoplasm | - | - | -
V_DRG_tx_fecost_erm2lp: transformed Gibbs energy of reaction for tx_fecost_erm2lp | ∆rG' for R_tx_fecost_erm2lp + ∆rG' reverse coupling for R_tx_fecost_erm2lp <=> ∆rG' forward coupling for R_tx_fecost_erm2lp | cytoplasm | - | - | -
V_FU_tx_fecost_erm2lp: forward use variable for tx_fecost_erm2lp | 1000 flux forward coupling for R_tx_fecost_erm2lp => 1000 ∆rG' forward coupling for R_tx_fecost_erm2lp + simultaneous use for R_tx_fecost_erm2lp | cytoplasm | - | - | -
V_RU_tx_frdp_c2lp: reverse use variable for tx_frdp_c2lp | 1000 flux reverse coupling for R_tx_frdp_c2lp => 1000 ∆rG' reverse coupling for R_tx_frdp_c2lp + simultaneous use for R_tx_frdp_c2lp | cytoplasm | - | - | -
V_DRG_tx_frdp_c2lp: transformed Gibbs energy of reaction for tx_frdp_c2lp | ∆rG' for R_tx_frdp_c2lp + ∆rG' reverse coupling for R_tx_frdp_c2lp <=> ∆rG' forward coupling for R_tx_frdp_c2lp | cytoplasm | - | - | -
V_FU_tx_frdp_c2lp: forward use variable for tx_frdp_c2lp | 1000 flux forward coupling for R_tx_frdp_c2lp => 1000 ∆rG' forward coupling for R_tx_frdp_c2lp + simultaneous use for R_tx_frdp_c2lp | cytoplasm | - | - | -
V_RU_tx_fru_c2v: reverse use variable for tx_fru_c2v | 1000 flux reverse coupling for R_tx_fru_c2v => 1000 ∆rG' reverse coupling for R_tx_fru_c2v + simultaneous use for R_tx_fru_c2v | cytoplasm | - | - | -
V_DRG_tx_fru_c2v: transformed Gibbs energy of reaction for tx_fru_c2v | ∆rG' for R_tx_fru_c2v + ∆rG' reverse coupling for R_tx_fru_c2v <=> ∆rG' forward coupling for R_tx_fru_c2v | cytoplasm | - | - | -
V_FU_tx_fru_c2v: forward use variable for tx_fru_c2v | 1000 flux forward coupling for R_tx_fru_c2v => 1000 ∆rG' forward coupling for R_tx_fru_c2v + simultaneous use for R_tx_fru_c2v | cytoplasm | - | - | -
V_RU_tx_g1p_e2c: reverse use variable for tx_g1p_e2c | 1000 flux reverse coupling for R_tx_g1p_e2c => 1000 ∆rG' reverse coupling for R_tx_g1p_e2c + simultaneous use for R_tx_g1p_e2c | cytoplasm | - | - | -
V_DRG_tx_g1p_e2c: transformed Gibbs energy of reaction for tx_g1p_e2c | ∆rG' for R_tx_g1p_e2c + ∆rG' reverse coupling for R_tx_g1p_e2c <=> ∆rG' forward coupling for R_tx_g1p_e2c | cytoplasm | - | - | -
V_FU_tx_g1p_e2c: forward use variable for tx_g1p_e2c | 1000 flux forward coupling for R_tx_g1p_e2c => 1000 ∆rG' forward coupling for R_tx_g1p_e2c + simultaneous use for R_tx_g1p_e2c | cytoplasm | - | - | -
V_RU_tx_g3pc_ce2c: reverse use variable for tx_g3pc_ce2c | 1000 flux reverse coupling for R_tx_g3pc_ce2c => 1000 ∆rG' reverse coupling for R_tx_g3pc_ce2c + simultaneous use for R_tx_g3pc_ce2c | cytoplasm | - | - | -
V_DRG_tx_g3pc_ce2c: transformed Gibbs energy of reaction for tx_g3pc_ce2c | ∆rG' for R_tx_g3pc_ce2c + ∆rG' reverse coupling for R_tx_g3pc_ce2c <=> ∆rG' forward coupling for R_tx_g3pc_ce2c | cytoplasm | - | - | -
V_FU_tx_g3pc_ce2c: forward use variable for tx_g3pc_ce2c | 1000 flux forward coupling for R_tx_g3pc_ce2c => 1000 ∆rG' forward coupling for R_tx_g3pc_ce2c + simultaneous use for R_tx_g3pc_ce2c | cytoplasm | - | - | -
V_RU_tx_g3pc_erm2c: reverse use variable for tx_g3pc_erm2c | 1000 flux reverse coupling for R_tx_g3pc_erm2c => 1000 ∆rG' reverse coupling for R_tx_g3pc_erm2c + simultaneous use for R_tx_g3pc_erm2c | cytoplasm | - | - | -
V_DRG_tx_g3pc_erm2c: transformed Gibbs energy of reaction for tx_g3pc_erm2c | ∆rG' for R_tx_g3pc_erm2c + ∆rG' reverse coupling for R_tx_g3pc_erm2c <=> ∆rG' forward coupling for R_tx_g3pc_erm2c | cytoplasm | - | - | -
V_FU_tx_g3pc_erm2c: forward use variable for tx_g3pc_erm2c | 1000 flux forward coupling for R_tx_g3pc_erm2c => 1000 ∆rG' forward coupling for R_tx_g3pc_erm2c + simultaneous use for R_tx_g3pc_erm2c | cytoplasm | - | - | -
V_RU_tx_g3pi_ce2c: reverse use variable for tx_g3pi_ce2c | 1000 flux reverse coupling for R_tx_g3pi_ce2c => 1000 ∆rG' reverse coupling for R_tx_g3pi_ce2c + simultaneous use for R_tx_g3pi_ce2c | cytoplasm | - | - | -
V_DRG_tx_g3pi_ce2c: transformed Gibbs energy of reaction for tx_g3pi_ce2c | ∆rG' for R_tx_g3pi_ce2c + ∆rG' reverse coupling for R_tx_g3pi_ce2c <=> ∆rG' forward coupling for R_tx_g3pi_ce2c | cytoplasm | - | - | -
V_FU_tx_g3pi_ce2c: forward use variable for tx_g3pi_ce2c | 1000 flux forward coupling for R_tx_g3pi_ce2c => 1000 ∆rG' forward coupling for R_tx_g3pi_ce2c + simultaneous use for R_tx_g3pi_ce2c | cytoplasm | - | - | -
V_RU_tx_g6p_e2c: reverse use variable for tx_g6p_e2c | 1000 flux reverse coupling for R_tx_g6p_e2c => 1000 ∆rG' reverse coupling for R_tx_g6p_e2c + simultaneous use for R_tx_g6p_e2c | cytoplasm | - | - | -
V_DRG_tx_g6p_e2c: transformed Gibbs energy of reaction for tx_g6p_e2c | ∆rG' for R_tx_g6p_e2c + ∆rG' reverse coupling for R_tx_g6p_e2c <=> ∆rG' forward coupling for R_tx_g6p_e2c | cytoplasm | - | - | -
V_FU_tx_g6p_e2c: forward use variable for tx_g6p_e2c | 1000 flux forward coupling for R_tx_g6p_e2c => 1000 ∆rG' forward coupling for R_tx_g6p_e2c + simultaneous use for R_tx_g6p_e2c | cytoplasm | - | - | -
V_RU_tx_gal_c2v: reverse use variable for tx_gal_c2v | 1000 flux reverse coupling for R_tx_gal_c2v => 1000 ∆rG' reverse coupling for R_tx_gal_c2v + simultaneous use for R_tx_gal_c2v | cytoplasm | - | - | -
V_DRG_tx_gal_c2v: transformed Gibbs energy of reaction for tx_gal_c2v | ∆rG' for R_tx_gal_c2v + ∆rG' reverse coupling for R_tx_gal_c2v <=> ∆rG' forward coupling for R_tx_gal_c2v | cytoplasm | - | - | -
V_FU_tx_gal_c2v: forward use variable for tx_gal_c2v | 1000 flux forward coupling for R_tx_gal_c2v => 1000 ∆rG' forward coupling for R_tx_gal_c2v + simultaneous use for R_tx_gal_c2v | cytoplasm | - | - | -
V_RU_tx_gln__L_c2n: reverse use variable for tx_gln__L_c2n | 1000 flux reverse coupling for R_tx_gln__L_c2n => 1000 ∆rG' reverse coupling for R_tx_gln__L_c2n + simultaneous use for R_tx_gln__L_c2n | cytoplasm | - | - | -
V_DRG_tx_gln__L_c2n: transformed Gibbs energy of reaction for tx_gln__L_c2n | ∆rG' for R_tx_gln__L_c2n + ∆rG' reverse coupling for R_tx_gln__L_c2n <=> ∆rG' forward coupling for R_tx_gln__L_c2n | cytoplasm | - | - | -